A KEGG organism pathway
Organism: Streptomyces sp. HP-A2021 (Prokaryotes > Bacteria > Actinomycetota > Streptomyces)
Derived from the reference map by orthology, which does not show that the pathway is active here.
Only part of this genome's gene assignments is listed here.

Reaction sequence 1 (genes listed for only part of it)
1. L-Aspartate => 4-Phospho-L-aspartate. Reaction R00480.
2. 4-Phospho-L-aspartate => L-Aspartate 4-semialdehyde. L-Aspartate 4-semialdehyde + Orthophosphate + NADP+ <=> 4-Phospho-L-aspartate + NADPH + H+ (R02291, EC 1.2.1.11). Catalysed by aspartate-semialdehyde dehydrogenase: MQE23_29225.
3. L-Aspartate 4-semialdehyde => (2S,4S)-4-Hydroxy-2,3,4,5-tetrahydrodipicolinate. Reaction R10147.
4. (2S,4S)-4-Hydroxy-2,3,4,5-tetrahydrodipicolinate => 2,3,4,5-Tetrahydrodipicolinate. 2,3,4,5-Tetrahydrodipicolinate + NAD+ + H2O <=> (2S,4S)-4-Hydroxy-2,3,4,5-tetrahydrodipicolinate + NADH + H+ (R04198, EC 1.17.1.8). Catalysed by 4-hydroxy-tetrahydrodipicolinate reductase: dapB (MQE23_12695). Alternatively: 2,3,4,5-Tetrahydrodipicolinate + NADP+ + H2O <=> (2S,4S)-4-Hydroxy-2,3,4,5-tetrahydrodipicolinate + NADPH + H+ (R04199, EC 1.17.1.8). Catalysed by 4-hydroxy-tetrahydrodipicolinate reductase: dapB.
5. 2,3,4,5-Tetrahydrodipicolinate => N-Succinyl-2-L-amino-6-oxoheptanedioate. Succinyl-CoA + 2,3,4,5-Tetrahydrodipicolinate + H2O <=> CoA + N-Succinyl-2-L-amino-6-oxoheptanedioate (R04365, EC 2.3.1.117). Catalysed by 2,3,4,5-tetrahydropyridine-2,6-dicarboxylate N-succinyltransferase: dapD (MQE23_33720).
6. N-Succinyl-2-L-amino-6-oxoheptanedioate <=> N-Succinyl-LL-2,6-diaminoheptanedioate. N-Succinyl-LL-2,6-diaminoheptanedioate + 2-Oxoglutarate <=> N-Succinyl-2-L-amino-6-oxoheptanedioate + L-Glutamate (R04475, EC 2.6.1.17). Catalysed by N-succinyldiaminopimelate aminotransferase: MQE23_20420.
7. N-Succinyl-LL-2,6-diaminoheptanedioate => LL-2,6-Diaminoheptanedioate. N-Succinyl-LL-2,6-diaminoheptanedioate + H2O <=> Succinate + LL-2,6-Diaminoheptanedioate (R02734, EC 3.5.1.18). Catalysed by succinyl-diaminopimelate desuccinylase: dapE (MQE23_15760).
8. LL-2,6-Diaminoheptanedioate <=> meso-2,6-Diaminoheptanedioate (R02735, EC 5.1.1.7). Catalysed by diaminopimelate epimerase: dapF (MQE23_12420).
9. meso-2,6-Diaminoheptanedioate => L-Lysine. Reaction R00451.

Further reactions
- 2-Oxoadipate <=> L-2-Aminoadipate. L-2-Aminoadipate + 2-Oxoglutarate <=> 2-Oxoadipate + L-Glutamate (R01939, EC 2.6.1.39). Catalysed by 2-aminoadipate transaminase: MQE23_19310.
- UDP-N-acetylmuramoyl-L-alanyl-gamma-D-glutamyl-meso-2,6-diaminopimelate => UDP-N-acetylmuramoyl-L-alanyl-D-glutamyl-6-carboxy-L-lysyl-D-alanyl-D-alanine. ATP + UDP-N-acetylmuramoyl-L-alanyl-gamma-D-glutamyl-meso-2,6-diaminopimelate + D-Alanyl-D-alanine <=> ADP + Orthophosphate + UDP-N-acetylmuramoyl-L-alanyl-D-glutamyl-6-carboxy-L-lysyl-D-alanyl-D-alanine (R04617, EC 6.3.2.10). Catalysed by UDP-N-acetylmuramoyl-tripeptide--D-alanyl-D-alanine ligase: MQE23_32620.

The pathway described above: Lysine biosynthesis - Streptomyces sp. HP-A2021
KEGG pathway sthp00300
Class: Metabolism > Amino acid metabolism

Modules complete in this genome
- Lysine biosynthesis, succinyl-DAP pathway, aspartate => lysine (M00016)
